One subsystem of Path2Models BMID000000140251, a genome-scale metabolic model of Desulfovibrio vulgaris subsp. vulgaris (strain DP4): 3 reactions and 2 genes.
The model assigns no subsystems; reactions are grouped by the KEGG pathway of their KEGG reaction, so a group may be only a fragment of its pathway. Arrows are two-way because the pipeline did not curate directions.

1. acetaldehyde:NAD+ oxidoreductase (CoA-acetylating), EC 1.2.1.10
   H(+) + NADH(2-) + acetyl-CoA(4-) <-> CoA + acetaldehyde + NAD(+)  (intracellular)
   Genes: MetaCyc_GHS0_101_MONOMER
   KEGG R00228

2. (S)-3-Hydroxybutanoyl-CoA hydro-lyase, EC 4.2.1.-, 4.2.1.116, 4.2.1.17, 4.2.1.55
   H2O + crotonoyl-CoA(4-) <-> (S)-3-hydroxybutanoyl-CoA(4-)  (intracellular)
   KEGG R03026

3. R03966, EC 5.3.2.-, 5.3.2.6
   (3E)-2-oxohex-3-enedioate <-> (3E)-2-oxohex-3-enedioate  (intracellular)
   Genes: Dvul_0810
   KEGG R03966

Genes: Dvul_0810, MetaCyc_GHS0_101_MONOMER

Subsystem: Benzoate degradation